One subsystem of AGORA2 Escherichia coli E2348 69, a genome-scale metabolic model of Escherichia coli E2348 69, version 2.01: 25 reactions and 26 genes.

- Maltose + maltotriose => D-glucose + Maltotetraose in the cytosol. Amylomaltase (maltotriose) (EC 2.4.1.25), encoded by L890_RS19400. MetaNetX MNXR94163.
- H2O + alpha-Methyl-D-glucoside <=> D-glucose + methanol in the cytosol. beta-glucosidase (methyl-alpha-D-glucoside) (EC 3.2.1.21), encoded by WP_000871489.1. MetaNetX MNXR94312.
- H2O + beta-Methylglucoside <=> D-glucose + methanol in the cytosol. beta-glucosidase (EC 3.2.1.21), encoded by WP_000871489.1. MetaNetX MNXR94313.
- Maltose + phosphate <=> beta D-Glucose 1-phosphate + D-glucose in the cytosol. Maltose phosphorylase (EC 2.4.1.8), encoded by L890_RS11780 and L890_RS11780. MetaNetX MNXR93724.
- phosphate + Trehalose <=> beta D-Glucose 1-phosphate + D-glucose in the cytosol. alpha,alpha-Trehalose:orthophosphate beta-D-glucosyltransferase (EC 2.4.1.64), encoded by L890_RS11780 and L890_RS11780. MetaNetX MNXR93767.
- 2 Sucrose <=> 1F-beta-D-Fructosylsucrose + D-glucose in the cytosol. Sucrose:sucrose 1F-beta-D-fructosyltransferase, encoded by L890_RS05115 or WP_001304764.1.
- Maltose + Maltotetraose => D-glucose + maltopentaose in the cytosol. Amylomaltase (maltotetraose) (EC 2.4.1.25), encoded by L890_RS19400. MetaNetX MNXR94164.
- Maltose + maltopentaose => D-glucose + Maltohexaose in the cytosol. Amylomaltase (maltopentaose) (EC 2.4.1.25), encoded by L890_RS19400. MetaNetX MNXR94165.
- Maltose + Maltohexaose => D-glucose + maltoheptaose in the cytosol. Amylomaltase (maltohexaose) (EC 2.4.1.25), encoded by L890_RS19400. MetaNetX MNXR94166.
- maltoheptaose + phosphate <=> D-Glucose 1-phosphate + Maltohexaose in the cytosol. Maltodextrin phosphorylase (maltoheptaose) (EC 2.4.1.1), encoded by WP_000081904.1 or L890_RS19395. MetaNetX MNXR39736.
- 3-Phospho-D-glyceroyl phosphate + D-Glucose 1-phosphate => 3-Phospho-D-glycerate + Alpha-D-Glucose 1,6-bisphosphate in the cytosol. 3 phospho D glyceroyl phosphate alpha D glucose 1 phosphate 6 phosphotransferase, encoded by L890_RS12530.
- 2 D-Glucose 1-phosphate + H+ => Alpha-D-Glucose 1,6-bisphosphate + D-glucose in the cytosol. D Glucose 1 phosphate D glucose 1 phosphate 6 phosphotransferase irreversible, encoded by WP_000037562.1.
- maltopentaose + phosphate <=> D-Glucose 1-phosphate + Maltotetraose in the cytosol. Maltodextrin phosphorylase (maltopentaose) (EC 2.4.1.1), encoded by WP_000081904.1 or L890_RS19395. MetaNetX MNXR83380.
- Maltohexaose + phosphate <=> D-Glucose 1-phosphate + maltopentaose in the cytosol. Maltodextrin phosphorylase (maltohexaose) (EC 2.4.1.1), encoded by L890_RS19395 or WP_000081904.1. MetaNetX MNXR39735.
- cellobiose + H2O => 2 D-glucose in the cytosol. 1,4-beta-D-Glucan glucohydrolase (EC 3.2.1.21), encoded by WP_000871489.1. MetaNetX MNXR6106.
- ATP + cellobiose => 6-Phospho-beta-D-glucosyl-(1,4)-D-glucose + ADP + H+ in the cytosol. beta-glucoside kinase, cellobiose kinase, encoded by WP_001116587.1 or L890_RS02795. MetaNetX MNXR26477.
- ADP alpha-D-glucoside(2-) => ADP + Glycogen + H+ in the cytosol. glycogen synthase (ADPGlc) (EC 2.4.1.21), encoded by L890_RS19330. MetaNetX MNXR80378.
- Glycogen + phosphate => D-Glucose 1-phosphate in the cytosol. glycogen phosphorylase, encoded by (WP_000081904.1 or L890_RS19395) or (WP_000993444.1 or L890_RS19335). MetaNetX MNXR93939.
- H2O + Maltose => 2 D-glucose in the cytosol. Alpha-Glucosidase (EC 3.2.1.20), encoded by WP_000695428.1 or L890_RS11280. KEGG R00028; MetaNetX MNXR101350.
- H2O + Maltose 6-phosphate => D-Glucose 6-phosphate + D-glucose in the cytosol. maltose-6-phosphate hydrolase (EC 3.2.1.122), no gene assigned. MetaNetX MNXR93691.
- D-Glucose 6-phosphate + UDPglucose => H+ + alpha,alpha-Trehalose 6-phosphate + UDP in the cytosol. alpha,alpha-trehalose-phosphate synthase (UDP-forming) (EC 2.4.1.15), encoded by L890_RS14345. MetaNetX MNXR69996.
- H2O + alpha,alpha-Trehalose 6-phosphate => D-Glucose 6-phosphate + D-glucose in the cytosol. trehalose-6-phosphate hydrolase (EC 3.2.1.93), encoded by L890_RS15580. MetaNetX MNXR93690.
- H2O + alpha,alpha-Trehalose 6-phosphate => phosphate + Trehalose in the cytosol. trehalose-phosphatase (EC 3.1.3.12), encoded by L890_RS14350. MetaNetX MNXR5121.
- H2O + Trehalose => 2 D-glucose in the cytosol. Alpha, Alpha-Trehalase (EC 3.2.1.28), encoded by (WP_000934214.1 or WP_000841732.1 or L890_RS04095) or L890_RS14680 or (WP_000945909.1 or L890_RS01225). KEGG R06103; MetaNetX MNXR95163.
- H2O + UDPglucose => D-Glucose 1-phosphate + 2 H+ + UMP in the cytosol. UDPglucose Pyrophosphohydrolase (EC 3.6.1.45, 3.6.1.8, 3.6.1.9), encoded by L890_RS02560. KEGG R00287; MetaNetX MNXR105070.

Genes: L890_RS19400, WP_000871489.1, WP_001116587.1, L890_RS02795, L890_RS12530, WP_000037562.1, WP_000081904.1, L890_RS19395, WP_000993444.1, L890_RS19335, L890_RS19330, WP_000695428.1, L890_RS11280, L890_RS11780, L890_RS05115, WP_001304764.1, L890_RS15580, L890_RS14350, L890_RS14345, WP_000934214.1, WP_000841732.1, L890_RS04095, L890_RS14680, WP_000945909.1, L890_RS01225, L890_RS02560

Subsystem: Starch and sucrose metabolism